# Arginine biosynthesis - Sphingomonas sp. NIC1
KEGG pathway snj00220
Organism: Sphingomonas sp. NIC1 (Prokaryotes > Bacteria > Alphaproteobacteria > Sphingomonas)
Genes are placed on KEGG's reference pathway by orthology. The organism may not use every step.
Class: Metabolism > Amino acid metabolism

[Ornithine biosynthesis, glutamate => ornithine (module M00028, complete in this genome)]
1) L-Glutamate => N-Acetyl-L-glutamate. Acetyl-CoA + L-Glutamate <=> CoA + N-Acetyl-L-glutamate (R00259, EC 2.3.1.1). Catalysed by glutamate N-acetyltransferase / amino-acid N-acetyltransferase: A7E77_14320.
2) N-Acetyl-L-glutamate => N-Acetyl-L-glutamate 5-phosphate. ATP + N-Acetyl-L-glutamate <=> ADP + N-Acetyl-L-glutamate 5-phosphate (R02649, EC 2.7.2.8). Catalysed by acetylglutamate kinase: A7E77_06925.
3) N-Acetyl-L-glutamate 5-phosphate => N-Acetyl-L-glutamate 5-semialdehyde. N-Acetyl-L-glutamate 5-semialdehyde + Orthophosphate + NADP+ <=> N-Acetyl-L-glutamate 5-phosphate + NADPH + H+ (R03443, EC 1.2.1.38). Catalysed by N-acetyl-gamma-glutamyl-phosphate reductase: A7E77_00475.
4) N-Acetyl-L-glutamate 5-semialdehyde => N-Acetylornithine. N-Acetylornithine + 2-Oxoglutarate <=> N-Acetyl-L-glutamate 5-semialdehyde + L-Glutamate (R02283, EC 2.6.1.11). Catalysed by acetylornithine/N-succinyldiaminopimelate aminotransferase: A7E77_09935.
5) N-Acetylornithine <=> L-Ornithine. N-Acetylornithine + L-Glutamate <=> L-Ornithine + N-Acetyl-L-glutamate (R02282, EC 2.3.1.35). Catalysed by glutamate N-acetyltransferase / amino-acid N-acetyltransferase: A7E77_14320.

[Arginine biosynthesis, ornithine => arginine (module M00844, complete in this genome)]
1) Carbamoyl phosphate + L-Ornithine => L-Citrulline. Carbamoyl phosphate + L-Ornithine <=> Orthophosphate + L-Citrulline (R01398, EC 2.1.3.3). Catalysed by ornithine carbamoyltransferase: A7E77_09940.
2) L-Citrulline + L-Aspartate => N-(L-Arginino)succinate. ATP + L-Citrulline + L-Aspartate <=> AMP + Diphosphate + N-(L-Arginino)succinate (R01954, EC 6.3.4.5). Catalysed by argininosuccinate synthase: A7E77_05095.
3) N-(L-Arginino)succinate => L-Arginine + Fumarate. N-(L-Arginino)succinate <=> Fumarate + L-Arginine (R01086, EC 4.3.2.1). Catalysed by argininosuccinate lyase: A7E77_05940.

[Ornithine-ammonia cycle (module M00978, partly present)]
1) Ammonia => L-Glutamine. ATP + L-Glutamate + Ammonia <=> ADP + Orthophosphate + L-Glutamine (R00253, EC 6.3.1.2). Catalysed by glutamine synthetase: A7E77_10090.
2) L-Glutamine => Carbamoyl phosphate. 2 ATP + L-Glutamine + HCO3- + H2O <=> 2 ADP + Orthophosphate + L-Glutamate + Carbamoyl phosphate (R00575, EC 6.3.5.5). Catalysed by carbamoyl-phosphate synthase large subunit: A7E77_11765; carbamoyl-phosphate synthase small subunit: A7E77_11760.
3) Carbamoyl phosphate => L-Citrulline. Reaction R01398 (A7E77_09940), as in step 1 of module M00844.
4) L-Citrulline => N-(L-Arginino)succinate. Reaction R01954 (A7E77_05095), as in step 2 of module M00844.
5) N-(L-Arginino)succinate => L-Arginine. Reaction R01086 (A7E77_05940), as in step 3 of module M00844.
6) L-Arginine => CO2 + Ammonia. Reaction R13308. No gene is listed for this step.

[Further reactions]
L-Glutamate <=> Ammonia. L-Glutamate + NAD+ + H2O <=> 2-Oxoglutarate + Ammonia + NADH + H+ (R00243, EC 1.4.1.2). Catalysed by glutamate dehydrogenase: A7E77_10880.
L-Glutamine => Ammonia. L-Glutamine + H2O <=> L-Glutamate + Ammonia (R00256, EC 3.5.1.2, 6.3.5.5). Catalysed by carbamoyl-phosphate synthase large subunit: A7E77_11765; carbamoyl-phosphate synthase small subunit: A7E77_11760; phosphoribosylformylglycinamidine synthase subunit PurQ / glutaminase: A7E77_02415.
2-Oxoglutarate => L-Glutamate. L-Aspartate + 2-Oxoglutarate <=> Oxaloacetate + L-Glutamate (R00355, EC 2.6.1.1). Catalysed by aspartate aminotransferase: A7E77_08345.

[Modules complete in this genome]
Ornithine biosynthesis, glutamate => ornithine (M00028)
Arginine biosynthesis, ornithine => arginine (M00844)
